# Fatty acid degradation - Bacillus anthracis Sterne
KEGG pathway bat00071
Organism: Bacillus anthracis Sterne (Prokaryotes > Bacteria > Bacilli > Bacillus)
The steps and any description are KEGG's general ones. This genome's genes are matched to them by orthology.
Class: Metabolism > Lipid metabolism

beta-Oxidation (module M00087, partly present)
1) Palmitoyl-CoA => trans-Hexadec-2-enoyl-CoA. Reaction R01279. No gene is listed for this step.
2) trans-Hexadec-2-enoyl-CoA <=> (S)-3-Hydroxyhexadecanoyl-CoA. (S)-3-Hydroxyhexadecanoyl-CoA <=> trans-Hexadec-2-enoyl-CoA + H2O (R04738, EC 4.2.1.17). Catalysed by enoyl-CoA hydratase: BAS4420.
3) (S)-3-Hydroxyhexadecanoyl-CoA <=> 3-Oxopalmitoyl-CoA. (S)-3-Hydroxyhexadecanoyl-CoA + NAD+ <=> 3-Oxopalmitoyl-CoA + NADH + H+ (R04737, EC 1.1.1.35). Catalysed by 3-hydroxyacyl-CoA dehydrogenase: BAS4877.
4) 3-Oxopalmitoyl-CoA <=> Tetradecanoyl-CoA + Acetyl-CoA. Tetradecanoyl-CoA + Acetyl-CoA <=> CoA + 3-Oxopalmitoyl-CoA (R03991, EC 2.3.1.16). Catalysed by acetyl-CoA acyltransferase: BAS4876.
5) Tetradecanoyl-CoA => trans-Tetradec-2-enoyl-CoA. Reaction R03990. No gene is listed for this step.
6) trans-Tetradec-2-enoyl-CoA <=> (S)-3-Hydroxytetradecanoyl-CoA. (S)-3-Hydroxytetradecanoyl-CoA <=> trans-Tetradec-2-enoyl-CoA + H2O (R04740, EC 4.2.1.17). Catalysed by enoyl-CoA hydratase: BAS4420.
7) (S)-3-Hydroxytetradecanoyl-CoA <=> 3-Oxotetradecanoyl-CoA. (S)-3-Hydroxytetradecanoyl-CoA + NAD+ <=> 3-Oxotetradecanoyl-CoA + NADH (R04739, EC 1.1.1.35). Catalysed by 3-hydroxyacyl-CoA dehydrogenase: BAS4877.
8) 3-Oxotetradecanoyl-CoA <=> Lauroyl-CoA + Acetyl-CoA. Lauroyl-CoA + Acetyl-CoA <=> CoA + 3-Oxotetradecanoyl-CoA (R03858, EC 2.3.1.16). Catalysed by acetyl-CoA acyltransferase: BAS4876.
9) Lauroyl-CoA => 2-trans-Dodecenoyl-CoA. Reaction R03857. No gene is listed for this step.
10) 2-trans-Dodecenoyl-CoA <=> (S)-3-Hydroxydodecanoyl-CoA. (S)-3-Hydroxydodecanoyl-CoA <=> 2-trans-Dodecenoyl-CoA + H2O (R04170, EC 4.2.1.17). Catalysed by enoyl-CoA hydratase: BAS4420.
11) (S)-3-Hydroxydodecanoyl-CoA <=> 3-Oxododecanoyl-CoA. (S)-3-Hydroxydodecanoyl-CoA + NAD+ <=> 3-Oxododecanoyl-CoA + NADH + H+ (R04741, EC 1.1.1.35). Catalysed by 3-hydroxyacyl-CoA dehydrogenase: BAS4877.
12) 3-Oxododecanoyl-CoA <=> Decanoyl-CoA + Acetyl-CoA. Decanoyl-CoA + Acetyl-CoA <=> CoA + 3-Oxododecanoyl-CoA (R04742, EC 2.3.1.16). Catalysed by acetyl-CoA acyltransferase: BAS4876.
13) Decanoyl-CoA => trans-Dec-2-enoyl-CoA. Reaction R04754. No gene is listed for this step.
14) trans-Dec-2-enoyl-CoA <=> (S)-Hydroxydecanoyl-CoA. (S)-Hydroxydecanoyl-CoA <=> trans-Dec-2-enoyl-CoA + H2O (R04744, EC 4.2.1.17). Catalysed by enoyl-CoA hydratase: BAS4420.
15) (S)-Hydroxydecanoyl-CoA <=> 3-Oxodecanoyl-CoA. (S)-Hydroxydecanoyl-CoA + NAD+ <=> 3-Oxodecanoyl-CoA + NADH + H+ (R04743, EC 1.1.1.35). Catalysed by 3-hydroxyacyl-CoA dehydrogenase: BAS4877.
16) 3-Oxodecanoyl-CoA <=> Octanoyl-CoA + Acetyl-CoA. Octanoyl-CoA + Acetyl-CoA <=> CoA + 3-Oxodecanoyl-CoA (R03778, EC 2.3.1.16). Catalysed by acetyl-CoA acyltransferase: BAS4876.
17) Octanoyl-CoA => trans-Oct-2-enoyl-CoA. Reaction R03777. No gene is listed for this step.
18) trans-Oct-2-enoyl-CoA <=> (S)-3-Hydroxyoctanoyl-CoA. (S)-3-Hydroxyoctanoyl-CoA <=> trans-Oct-2-enoyl-CoA + H2O (R04746, EC 4.2.1.17). Catalysed by enoyl-CoA hydratase: BAS4420.
19) (S)-3-Hydroxyoctanoyl-CoA <=> 3-Oxooctanoyl-CoA. (S)-3-Hydroxyoctanoyl-CoA + NAD+ <=> 3-Oxooctanoyl-CoA + NADH + H+ (R04745, EC 1.1.1.35). Catalysed by 3-hydroxyacyl-CoA dehydrogenase: BAS4877.
20) 3-Oxooctanoyl-CoA <=> Hexanoyl-CoA + Acetyl-CoA. Hexanoyl-CoA + Acetyl-CoA <=> CoA + 3-Oxooctanoyl-CoA (R04747, EC 2.3.1.16). Catalysed by acetyl-CoA acyltransferase: BAS4876.
21) Hexanoyl-CoA => trans-Hex-2-enoyl-CoA. Hexanoyl-CoA + FAD <=> trans-Hex-2-enoyl-CoA + FADH2 (R04751, EC 1.3.8.1). Catalysed by butyryl-CoA dehydrogenase: BAS5190.
22) trans-Hex-2-enoyl-CoA <=> (S)-Hydroxyhexanoyl-CoA. Reaction R04749. No gene is listed for this step.
23) (S)-Hydroxyhexanoyl-CoA <=> 3-Oxohexanoyl-CoA. (S)-Hydroxyhexanoyl-CoA + NAD+ <=> 3-Oxohexanoyl-CoA + NADH + H+ (R04748, EC 1.1.1.35). Catalysed by 3-hydroxyacyl-CoA dehydrogenase: BAS4877.
24) 3-Oxohexanoyl-CoA <=> Butanoyl-CoA + Acetyl-CoA. Acetyl-CoA + Butanoyl-CoA <=> CoA + 3-Oxohexanoyl-CoA (R01177, EC 2.3.1.16, 2.3.1.9). Catalysed by acetyl-CoA C-acetyltransferase: BAS3418, BAS3932, BAS5193; acetyl-CoA acyltransferase: BAS4876.
25) Butanoyl-CoA => Crotonoyl-CoA. Butanoyl-CoA + FAD <=> FADH2 + Crotonoyl-CoA (R01175, EC 1.3.8.1). Catalysed by butyryl-CoA dehydrogenase: BAS5190.
26) Crotonoyl-CoA <=> (S)-3-Hydroxybutanoyl-CoA. (S)-3-Hydroxybutanoyl-CoA <=> Crotonoyl-CoA + H2O (R03026, EC 4.2.1.17). Catalysed by enoyl-CoA hydratase: BAS4420.
27) (S)-3-Hydroxybutanoyl-CoA <=> Acetoacetyl-CoA. (S)-3-Hydroxybutanoyl-CoA + NAD+ <=> Acetoacetyl-CoA + NADH + H+ (R01975, EC 1.1.1.35). Catalysed by 3-hydroxyacyl-CoA dehydrogenase: BAS4877.
28) Acetoacetyl-CoA <=> Acetyl-CoA. 2 Acetyl-CoA <=> CoA + Acetoacetyl-CoA (R00238, EC 2.3.1.16, 2.3.1.9). Catalysed by acetyl-CoA C-acetyltransferase: BAS3418, BAS3932, BAS5193; acetyl-CoA acyltransferase: BAS4876.

Further reactions
* Hexadecanoic acid <=> Palmitoyl-CoA. ATP + Hexadecanoic acid + CoA <=> AMP + Palmitoyl-CoA + Diphosphate (R01280, EC 6.2.1.3). Catalysed by long-chain-fatty-acid---CoA ligase: BAS1019, BAS4422.
* Primary alcohol <=> Aldehyde. Primary alcohol + NAD+ <=> Aldehyde + NADH + H+ (R00623, EC 1.1.1.1). Catalysed by alcohol dehydrogenase: BAS3306, BAS2066, BAS2412; S-(hydroxymethyl)glutathione dehydrogenase / alcohol dehydrogenase: BAS2912; acetaldehyde dehydrogenase / alcohol dehydrogenase: BAS4267; alcohol dehydrogenase, propanol-preferring: BAS2111.
* Aldehyde <=> Fatty acid. Aldehyde + NAD+ + H2O <=> Fatty acid + NADH + H+ (R00631, EC 1.2.1.3). Catalysed by aldehyde dehydrogenase (NAD+): BAS1198, BAS3348, BAS2640.
* Fatty acid => alpha-Hydroxy fatty acid. [Reduced NADPH---hemoprotein reductase] + Fatty acid + Oxygen <=> alpha-Hydroxy fatty acid + [Oxidized NADPH---hemoprotein reductase] + H2O (R04121, EC 1.14.14.1). Catalysed by cytochrome P450 / NADPH-cytochrome P450 reductase: BAS2993.

Modules complete in this genome
* beta-Oxidation, acyl-CoA synthesis (M00086)
